Pathway: alpha-Linolenic acid metabolism - Legionella pneumophila Paris (serogroup 1)
KEGG pathway lpp00592
Organism: Legionella pneumophila Paris (serogroup 1) (Prokaryotes > Bacteria > other Gammaproteobacteria > Legionella)
Derived from the reference map by orthology, which does not show that the pathway is active here.
Class: Metabolism > Lipid metabolism

Reactions:
  3-Oxo-OPC8-CoA => OPC6-CoA. OPC6-CoA + Acetyl-CoA <=> CoA + 3-Oxo-OPC8-CoA (R07891, EC 2.3.1.16). Catalysed by acetyl-CoA acyltransferase: fadA (lpp1307).
  3-Oxo-OPC6-CoA => OPC4-CoA. OPC4-CoA + Acetyl-CoA <=> CoA + 3-Oxo-OPC6-CoA (R07895, EC 2.3.1.16). Catalysed by acetyl-CoA acyltransferase: fadA.
  3-Oxo-OPC4-CoA => (+)-7-Isojasmonic acid CoA. (+)-7-Isojasmonic acid CoA + Acetyl-CoA <=> CoA + 3-Oxo-OPC4-CoA (R07899, EC 2.3.1.16). Catalysed by acetyl-CoA acyltransferase: fadA.
